One subsystem of EMBL GEMs Catenibacterium mitsuokai DSM 15897, a genome-scale metabolic model of Catenibacterium mitsuokai DSM 15897: 3 reactions.
The model file names no subsystems; reactions are grouped by the subsystem or pathway that their identifiers have in BiGG, VMH, KEGG or MetaCyc, so a group may be only a fragment of its pathway.

1. Dihydroneopterin aldolase
   Dihydroneopterin => Glycolaldehyde + 2 Amino 4 hydroxy 6 hydroxymethyl 7 8 dihydropteridine  (cytosol)

2. Dihydropteroate synthase
   4-Aminobenzoate + 2 Amino 4 hydroxy 6 hydroxymethyl 7 8 dihydropteridine => Dihydropteroate + H2O  (cytosol)

3. PABB, EC 2.6.1.85
   Chorismate + Ammonium => 4-amino-4-deoxychorismate + H2O  (cytosol)

Subsystem: Folate biosynthesis